Mycoplasmoidaceae_MAG_01__testmultiplegenomes_RAST_fbamodel_SEED_model (TheMEMOLab/SalmonMicrobialGenomeAtlas_SMGA): genome-scale metabolic model of an organism or community that the file does not name
File Mycoplasmoidaceae_MAG_01__testmultiplegenomes.RAST.fbamodel.sbml in the GitHub repository TheMEMOLab/SalmonMicrobialGenomeAtlas_SMGA.

The model has 507 reactions, 628 metabolites and 245 genes. Metabolites by compartment: cytosol_0 422, extracellular_0 206.
The model file names no subsystems; reactions are grouped by the subsystem or pathway that their identifiers have in BiGG, VMH, KEGG or MetaCyc, so a group may be only a fragment of its pathway.

Subsystems (reactions, genes):
- Transport: 108, 19
- Exchange and demand reactions: 104, 0
- Reactions with no subsystem: 99, 147
- Purine metabolism: 24, 13
- Pyrimidine metabolism: 24, 17
- Lipopolysaccharide biosynthesis: 16, 0
- Glycolysis / Gluconeogenesis: 13, 17
- Porphyrin and chlorophyll metabolism: 12, 0
- Terpenoid backbone biosynthesis: 10, 4
- Ubiquinone and other terpenoid-quinone biosynthesis: 9, 0
- Nicotinate and nicotinamide metabolism: 8, 8
- Pentose phosphate pathway: 7, 7
- One carbon pool by folate: 6, 3
- Amino sugar and nucleotide sugar metabolism: 4, 1
- Streptomycin biosynthesis: 4, 0
- Methane metabolism: 3, 4
- Galactose metabolism: 3, 6
- Cysteine and methionine metabolism: 3, 3
- Lysine biosynthesis: 3, 0
- Glutathione metabolism: 3, 5
- D-Glutamine and D-glutamate metabolism: 3, 0
- Peptidoglycan biosynthesis: 3, 0
- Glycerophospholipid metabolism: 2, 1
- Riboflavin metabolism: 2, 1
- Carbon fixation in photosynthetic organisms: 2, 3
- Fructose and mannose metabolism: 2, 3
- Lipoic acid metabolism: 2, 1
- Alanine, aspartate and glutamate metabolism: 2, 2
- Thiamine metabolism: 2, 1
- Lipid A-core biosynthesis (E. coli K-12): 2, 0
- Taurine and hypotaurine metabolism: 1, 3
- ATP biosynthesis: 1, 5
- sedoheptulose bisphosphate bypass: 1, 2
- methanogenesis from H2 and CO2: 1, 2
- Pyruvate metabolism: 1, 0
- Nitrogen metabolism: 1, 0
- Arginine and proline metabolism: 1, 0
- Glycine, serine and threonine metabolism: 1, 1
- Valine, leucine and isoleucine degradation: 1, 1
- superpathway of phospholipid biosynthesis I (bacteria): 1, 1
- Pentose and glucuronate interconversions: 1, 2
- Lysine degradation: 1, 0
- Valine, leucine and isoleucine biosynthesis: 1, 0
- Tryptophan metabolism: 1, 0
- L-lysine degradation VII: 1, 0
- pyruvate fermentation to acetate and lactate I: 1, 5
- methylerythritol phosphate pathway I: 1, 1
- iron reduction and absorption: 1, 0
- Pantothenate and CoA biosynthesis: 1, 0
- Vitamin B6 metabolism: 1, 0
- superpathway of chorismate metabolism: 1, 0
- (aminomethyl)phosphonate degradation: 1, 0

Biomass reaction GramNegativeBiomass auto biomass: 0.375389 L-Leucine + 0.241799 L-Isoleucine + 0.00280616 Siroheme + 0.00280616 Fe2+ + 0.00280616 5-Methyltetrahydrofolate + RNA transcription + 0.00280616 BIOT + 0.00280616 Cu2+ + 0.00280616 GSH + 0.00280616 FAD + 0.00280616 UDP-N-acetylglucosamine + 0.0311453 Phosphatidylglycerol dioctadecanoyl + 0.00280616 10-Formyltetrahydrofolate + 0.427934 L-Alanine + 0.00280616 Co2+ + 0.00280616 FMN + 0.184355 L-Proline + 0.135407 GTP + 0.00280616 ACP + Protein biosynthesis + 35.5403 H2O + 0.285438 L-Lysine + 0.00280616 Tetrahydrofolate + 0.00280616 Ubiquinone-8 + 0.00810853 dCTP + 0.023941 TTP + 0.00280616 Putrescine + 0.00810853 dGTP + 0.00280616 Calomide + 0.00280616 Sulfate + 0.00280616 Mg + 0.219088 L-Glutamate + 0.120677 L-Tyrosine + DNA replication + 0.00280616 NAD + 0.00280616 Riboflavin + 0.50987 Glycine + 0.00280616 Mn2+ + 0.200831 L-Asparagine + 0.0250106 Peptidoglycan polymer (n subunits) + 40.1102 ATP + 0.00280616 2-Demethylmenaquinone 8 + 0.00280616 Zn2+ + 0.246697 L-Arginine + 0.00280616 Cl- + 0.023941 dATP + 0.0908319 UTP + 0.00280616 Pyridoxal phosphate + 0.0311453 phosphatidylethanolamine dioctadecanoyl + 0.0841036 CTP + 0.211073 L-Threonine + 0.00280616 K+ + 0.00280616 S-Adenosyl-L-methionine + 0.0250106 Bactoprenyl diphosphate + 0.00280616 Heme + 0.00280616 Spermidine + 0.0761465 L-Cysteine + 0.200831 L-Aspartate + 0.0250106 core oligosaccharide lipid A + 0.00280616 CoA + 0.179456 L-Serine + 0.352233 L-Valine + 0.00280616 Ca2+ + 0.00280616 TPP + 0.0472019 L-Tryptophan + 0.00280616 fe3 + 0.00280616 Menaquinone 8 + 0.00280616 NADP + 0.154519 L-Phenylalanine + 0.0792636 L-Histidine + 0.127801 L-Methionine + 0.219088 L-Glutamine + 0.0311453 Stearoylcardiolipin (B. subtilis) => 40 ADP + 0.0250106 Peptidoglycan polymer (n-1 subunits) + 39.9972 Phosphate + Biomass + 0.00280616 Dimethylbenzimidazole + 0.00280616 apo-ACP + 0.00280616 Cobinamide + 0.484617 PPi + 40 H+